Aminobenzoate degradation in Isosphaera pallida (strain ATCC 43644 / DSM 9630 / IS1B)
Subsystem of Path2Models BMID000000140640, a genome-scale metabolic model of Isosphaera pallida (strain ATCC 43644 / DSM 9630 / IS1B). It holds 4 reactions and 5 genes.
The model assigns no subsystems; reactions are grouped by the KEGG pathway of their KEGG reaction, so a group may be only a fragment of its pathway. Arrows are two-way because the pipeline did not curate directions.

reaction | equation | compartment | EC | gene rule | PMID
MNXR6332_i: 4-Nitrophenyl phosphate phosphohydrolase | H2O + 4-nitrophenyl phosphate <=> H(+) + 4-nitrophenolate + phosphate | intracellular | 3.1.3.1, 3.1.3.2, 3.1.3.41 | Isop_3217 | -
MNXR6101_i: Anthranilate,NADH:oxygen oxidoreductase (1,2-hydroxylating, deaminating, decarboxylating) | 3 H(+) + NADH(2-) + anthranilate + dioxygen <=> CO(2) + NH4(+) + catechol + NAD(+) | intracellular | 1.14.12.1 | Isop_3231 | -
MNXR5836_i: Anthranilate,NADPH:oxygen oxidoreductase (1,2-hydroxylating, deaminating, decarboxylating) | 3 H(+) + anthranilate + dioxygen + NADPH <=> CO(2) + NH4(+) + catechol + NADP(+) | intracellular | 1.14.12.1 | Isop_3231 | -
MNXR1863_i: (S)-3-Hydroxybutanoyl-CoA hydro-lyase | H2O + crotonoyl-CoA(4-) <=> (S)-3-hydroxybutanoyl-CoA(4-) | intracellular | 4.2.1.-, 4.2.1.116, 4.2.1.17, 4.2.1.55 | Isop_1169 or MetaCyc_GI5T_1183_MONOMER or MetaCyc_GI5T_1814_MONOMER | -

Genes: Isop_3217, Isop_3231, Isop_1169, MetaCyc_GI5T_1183_MONOMER, MetaCyc_GI5T_1814_MONOMER